One subsystem of Cecum.out.p_ctg.gfa.seq.fa.len.circular.fa.085 (ParkinsonLab/ChickenGIT_modeling), a genome-scale metabolic model of an organism or community that the file does not name: 3 reactions.

1. Acetate:CoA ligase (AMP-forming), EC 6.2.1.1
   ATP + CoA + Acetate => PPi + H+ + AMP + Acetyl-CoA  (cytosol)

2. ATP:acetate adenylyltransferase, EC 6.2.1.1
   ATP + Acetate => PPi + Acetyl adenylate  (cytosol)

3. acetyl adenylate:CoA acetyltransferase, EC 6.2.1.1
   CoA + Acetyl adenylate => H+ + AMP + Acetyl-CoA  (cytosol)

Subsystem: PWY-8328